Roseibacterium-elongatum (paromita98/RECONSTRUCTION-OF-GENOME-SCALE-METABOLIC-MODEL): pyruvate fermentation to ethanol I
Organism: Roseicyclus elongatus
19 reactions and 1 gene.

- NAD + Ethanol <-> H+ + NADH + Acetaldehyde in the cytosol. Ethanol:NAD+ oxidoreductase (EC 1.1.1.1), no gene assigned.
- NAD + CoA + Acetaldehyde <-> H+ + NADH + Acetyl-CoA in the cytosol. acetaldehyde:NAD+ oxidoreductase (CoA-acetylating) (EC 1.2.1.10), no gene assigned.
- NAD + Glycerol <-> H+ + NADH + D-Glyceraldehyde in the cytosol. Glycerol:NAD+ oxidoreductase (EC 1.1.1.1), no gene assigned.
- NAD + CoA + Butanal <-> H+ + NADH + Butyryl-CoA in the cytosol. butanal:NAD+ oxidoreductase (CoA-acylating) (EC 1.2.1.10), no gene assigned.
- NAD + Retinol <-> H+ + NADH + Retinal in the cytosol. Retinol:NAD+ oxidoreductase (EC 1.1.1.105), encoded by NZ_CP004372_1_1499462_1498662.
- H+ + NADH + Propanal <-> NAD + Optal in the cytosol. Propane-1,3-diol:NAD+ 1-oxidoreductase (EC 1.1.1.1), no gene assigned.
- NAD + 2-phenylethanol <-> H+ + NADH + alpha-Tolualdehyde in the cytosol. Phenylethylalcohol:NAD+ oxidoreductase (EC 1.1.1.1), no gene assigned.
- NAD + Tyrosol <-> H+ + NADH + 4-Hydroxyphenylacetaldehyde in the cytosol. 4-Hydroxyphenylethanol:NAD+ oxidoreductase (EC 1.1.1.1), no gene assigned.
- NAD + 5beta-Cholestane-3alpha,7alpha,26-triol <-> H+ + NADH + 3alpha,7alpha-Dihydroxy-5beta-cholestan-26-al in the cytosol. rxn03282 (EC 1.1.1.1), no gene assigned.
- NAD + 3,4-Dihydroxyphenylethyleneglycol <-> H+ + NADH + 3,4-Dihydroxymandelaldehyde in the cytosol. 3,4-Dihydroxyphenylethyleneglycol:NAD+ oxidoreductase (EC 1.1.1.1), no gene assigned.
- NAD + Isoamyl alcohol <-> H+ + NADH + 3-Methylbutanal in the cytosol. 3-Methylbutanol:NAD(P) oxidoreductase (EC 1.1.1.1), no gene assigned.
- NAD + 1-Naphthalenemethanol <-> H+ + NADH + 1-Naphthaldehyde in the cytosol. 1-hydroxymethylnaphthalene:NAD+ oxidoreductase (EC 1.1.1.1), no gene assigned.
- NAD + (2-Naphthyl)methanol <-> H+ + NADH + 2-Naphthaldehyde in the cytosol. (2-naphthyl)methanol:NAD+ oxidoreductase (EC 1.1.1.1), no gene assigned.
- H+ + NADH + Chloral hydrate -> H2O + NAD + Trichloroethanol in the cytosol. Trichloroethanol:NAD+ oxidoreductase (EC 1.1.1.1), no gene assigned.
- H+ + NADH + Aldophosphamide <-> NAD + Alcophosphamide in the cytosol. alcophosphamide:NAD+ oxidoreductase (EC 1.1.1.1), no gene assigned.
- NAD + 2-Phenyl-1,3-propanediol monocarbamate <-> H+ + NADH + 3-Carbamoyl-2-phenylpropionaldehyde in the cytosol. 2-phenyl-1,3-propanediol monocarbamate:NAD+ oxidoreductase (EC 1.1.1.1), no gene assigned.
- NAD + 4-Hydroxy-5-phenyltetrahydro-1,3-oxazin-2-one <-> H+ + NADH + 5-Phenyl-1,3-oxazinane-2,4-dione in the cytosol. 4-hydroxy-5-phenyltetrahydro-1,3-oxazin-2-one:NAD+ oxidoreductase (EC 1.1.1.1), no gene assigned.
- NAD + trans-3-Chloro-2-propene-1-ol <-> H+ + NADH + 3-Chloroallyl aldehyde in the cytosol. trans-3-Chloro-2-propene-1-ol:NAD+ oxidoreductase (EC 1.1.1.1), no gene assigned.
- NAD + cis-3-Chloro-2-propene-1-ol <-> H+ + NADH + cis-3-Chloroallyl aldehyde in the cytosol. cis-3-Chloro-2-propene-1-ol:NAD+ oxidoreductase (EC 1.1.1.1), no gene assigned.